# Fatty acid degradation - Bacillus anthracis Vollum
KEGG pathway banv00071
Organism: Bacillus anthracis Vollum (Prokaryotes > Bacteria > Bacilli > Bacillus)
Projected from a reference pathway through KEGG orthologs, so not all of it need apply to this organism.
Class: Metabolism > Lipid metabolism

beta-Oxidation (module M00087, partly present)
1. Palmitoyl-CoA => trans-Hexadec-2-enoyl-CoA. Reaction R01279. No gene is listed for this step.
2. trans-Hexadec-2-enoyl-CoA <=> (S)-3-Hydroxyhexadecanoyl-CoA. (S)-3-Hydroxyhexadecanoyl-CoA <=> trans-Hexadec-2-enoyl-CoA + H2O (R04738, EC 4.2.1.17). Catalysed by enoyl-CoA hydratase: DJ46_3432.
3. (S)-3-Hydroxyhexadecanoyl-CoA <=> 3-Oxopalmitoyl-CoA. (S)-3-Hydroxyhexadecanoyl-CoA + NAD+ <=> 3-Oxopalmitoyl-CoA + NADH + H+ (R04737, EC 1.1.1.35). Catalysed by 3-hydroxyacyl-CoA dehydrogenase: DJ46_3921.
4. 3-Oxopalmitoyl-CoA <=> Tetradecanoyl-CoA + Acetyl-CoA. Tetradecanoyl-CoA + Acetyl-CoA <=> CoA + 3-Oxopalmitoyl-CoA (R03991, EC 2.3.1.16). Catalysed by acetyl-CoA acyltransferase: DJ46_3920.
5. Tetradecanoyl-CoA => trans-Tetradec-2-enoyl-CoA. Reaction R03990. No gene is listed for this step.
6. trans-Tetradec-2-enoyl-CoA <=> (S)-3-Hydroxytetradecanoyl-CoA. (S)-3-Hydroxytetradecanoyl-CoA <=> trans-Tetradec-2-enoyl-CoA + H2O (R04740, EC 4.2.1.17). Catalysed by enoyl-CoA hydratase: DJ46_3432.
7. (S)-3-Hydroxytetradecanoyl-CoA <=> 3-Oxotetradecanoyl-CoA. (S)-3-Hydroxytetradecanoyl-CoA + NAD+ <=> 3-Oxotetradecanoyl-CoA + NADH (R04739, EC 1.1.1.35). Catalysed by 3-hydroxyacyl-CoA dehydrogenase: DJ46_3921.
8. 3-Oxotetradecanoyl-CoA <=> Lauroyl-CoA + Acetyl-CoA. Lauroyl-CoA + Acetyl-CoA <=> CoA + 3-Oxotetradecanoyl-CoA (R03858, EC 2.3.1.16). Catalysed by acetyl-CoA acyltransferase: DJ46_3920.
9. Lauroyl-CoA => 2-trans-Dodecenoyl-CoA. Reaction R03857. No gene is listed for this step.
10. 2-trans-Dodecenoyl-CoA <=> (S)-3-Hydroxydodecanoyl-CoA. (S)-3-Hydroxydodecanoyl-CoA <=> 2-trans-Dodecenoyl-CoA + H2O (R04170, EC 4.2.1.17). Catalysed by enoyl-CoA hydratase: DJ46_3432.
11. (S)-3-Hydroxydodecanoyl-CoA <=> 3-Oxododecanoyl-CoA. (S)-3-Hydroxydodecanoyl-CoA + NAD+ <=> 3-Oxododecanoyl-CoA + NADH + H+ (R04741, EC 1.1.1.35). Catalysed by 3-hydroxyacyl-CoA dehydrogenase: DJ46_3921.
12. 3-Oxododecanoyl-CoA <=> Decanoyl-CoA + Acetyl-CoA. Decanoyl-CoA + Acetyl-CoA <=> CoA + 3-Oxododecanoyl-CoA (R04742, EC 2.3.1.16). Catalysed by acetyl-CoA acyltransferase: DJ46_3920.
13. Decanoyl-CoA => trans-Dec-2-enoyl-CoA. Reaction R04754. No gene is listed for this step.
14. trans-Dec-2-enoyl-CoA <=> (S)-Hydroxydecanoyl-CoA. (S)-Hydroxydecanoyl-CoA <=> trans-Dec-2-enoyl-CoA + H2O (R04744, EC 4.2.1.17). Catalysed by enoyl-CoA hydratase: DJ46_3432.
15. (S)-Hydroxydecanoyl-CoA <=> 3-Oxodecanoyl-CoA. (S)-Hydroxydecanoyl-CoA + NAD+ <=> 3-Oxodecanoyl-CoA + NADH + H+ (R04743, EC 1.1.1.35). Catalysed by 3-hydroxyacyl-CoA dehydrogenase: DJ46_3921.
16. 3-Oxodecanoyl-CoA <=> Octanoyl-CoA + Acetyl-CoA. Octanoyl-CoA + Acetyl-CoA <=> CoA + 3-Oxodecanoyl-CoA (R03778, EC 2.3.1.16). Catalysed by acetyl-CoA acyltransferase: DJ46_3920.
17. Octanoyl-CoA => trans-Oct-2-enoyl-CoA. Reaction R03777. No gene is listed for this step.
18. trans-Oct-2-enoyl-CoA <=> (S)-3-Hydroxyoctanoyl-CoA. (S)-3-Hydroxyoctanoyl-CoA <=> trans-Oct-2-enoyl-CoA + H2O (R04746, EC 4.2.1.17). Catalysed by enoyl-CoA hydratase: DJ46_3432.
19. (S)-3-Hydroxyoctanoyl-CoA <=> 3-Oxooctanoyl-CoA. (S)-3-Hydroxyoctanoyl-CoA + NAD+ <=> 3-Oxooctanoyl-CoA + NADH + H+ (R04745, EC 1.1.1.35). Catalysed by 3-hydroxyacyl-CoA dehydrogenase: DJ46_3921.
20. 3-Oxooctanoyl-CoA <=> Hexanoyl-CoA + Acetyl-CoA. Hexanoyl-CoA + Acetyl-CoA <=> CoA + 3-Oxooctanoyl-CoA (R04747, EC 2.3.1.16). Catalysed by acetyl-CoA acyltransferase: DJ46_3920.
21. Hexanoyl-CoA => trans-Hex-2-enoyl-CoA. Hexanoyl-CoA + FAD <=> trans-Hex-2-enoyl-CoA + FADH2 (R04751, EC 1.3.8.1). Catalysed by butyryl-CoA dehydrogenase: DJ46_4235.
22. trans-Hex-2-enoyl-CoA <=> (S)-Hydroxyhexanoyl-CoA. Reaction R04749. No gene is listed for this step.
23. (S)-Hydroxyhexanoyl-CoA <=> 3-Oxohexanoyl-CoA. (S)-Hydroxyhexanoyl-CoA + NAD+ <=> 3-Oxohexanoyl-CoA + NADH + H+ (R04748, EC 1.1.1.35). Catalysed by 3-hydroxyacyl-CoA dehydrogenase: DJ46_3921.
24. 3-Oxohexanoyl-CoA <=> Butanoyl-CoA + Acetyl-CoA. Acetyl-CoA + Butanoyl-CoA <=> CoA + 3-Oxohexanoyl-CoA (R01177, EC 2.3.1.16, 2.3.1.9). Catalysed by acetyl-CoA C-acetyltransferase: DJ46_4238, thlA (DJ46_2933), DJ46_2401; acetyl-CoA acyltransferase: DJ46_3920.
25. Butanoyl-CoA => Crotonoyl-CoA. Butanoyl-CoA + FAD <=> FADH2 + Crotonoyl-CoA (R01175, EC 1.3.8.1). Catalysed by butyryl-CoA dehydrogenase: DJ46_4235.
26. Crotonoyl-CoA <=> (S)-3-Hydroxybutanoyl-CoA. (S)-3-Hydroxybutanoyl-CoA <=> Crotonoyl-CoA + H2O (R03026, EC 4.2.1.17). Catalysed by enoyl-CoA hydratase: DJ46_3432.
27. (S)-3-Hydroxybutanoyl-CoA <=> Acetoacetyl-CoA. (S)-3-Hydroxybutanoyl-CoA + NAD+ <=> Acetoacetyl-CoA + NADH + H+ (R01975, EC 1.1.1.35). Catalysed by 3-hydroxyacyl-CoA dehydrogenase: DJ46_3921.
28. Acetoacetyl-CoA <=> Acetyl-CoA. 2 Acetyl-CoA <=> CoA + Acetoacetyl-CoA (R00238, EC 2.3.1.16, 2.3.1.9). Catalysed by acetyl-CoA C-acetyltransferase: DJ46_4238, thlA, DJ46_2401; acetyl-CoA acyltransferase: DJ46_3920.

Further reactions
- Hexadecanoic acid <=> Palmitoyl-CoA. ATP + Hexadecanoic acid + CoA <=> AMP + Palmitoyl-CoA + Diphosphate (R01280, EC 6.2.1.3). Catalysed by long-chain-fatty-acid---CoA ligase: DJ46_5543, DJ46_3434.
- Primary alcohol <=> Aldehyde. Primary alcohol + NAD+ <=> Aldehyde + NADH + H+ (R00623, EC 1.1.1.1). Catalysed by alcohol dehydrogenase: DJ46_1369, DJ46_2287, DJ46_1019; S-(hydroxymethyl)glutathione dehydrogenase / alcohol dehydrogenase: DJ46_1885; acetaldehyde dehydrogenase / alcohol dehydrogenase: DJ46_3276; alcohol dehydrogenase, propanol-preferring: DJ46_1064.
- Aldehyde <=> Fatty acid. Aldehyde + NAD+ + H2O <=> Fatty acid + NADH + H+ (R00631, EC 1.2.1.3). Catalysed by aldehyde dehydrogenase (NAD+): DJ46_2329, DJ46_1606, DJ46_121.
- Fatty acid => alpha-Hydroxy fatty acid. [Reduced NADPH---hemoprotein reductase] + Fatty acid + Oxygen <=> alpha-Hydroxy fatty acid + [Oxidized NADPH---hemoprotein reductase] + H2O (R04121, EC 1.14.14.1). Catalysed by cytochrome P450 / NADPH-cytochrome P450 reductase: cyp102A1 (DJ46_1971).

Modules complete in this genome
- beta-Oxidation, acyl-CoA synthesis (M00086)
